sucrose biosynthesis I (from photosynthesis) in Streptococcus vestibularis ATCC 49124
Subsystem of Generated by homology with MetaCyc database (JunGeng/Microbiota-D3), a genome-scale metabolic model of Streptococcus vestibularis ATCC 49124. It holds 4 reactions and 4 genes.

1. fructose-bisphosphate aldolase;fructose-1,6-bisphosphate aldolase;D-fructose-1,6-bisphosphate D-glyceraldehyde-3-phosphate-lyase (glycerone-phosphate-forming);fructose bisphosphate aldolase;D-fructose 1,6-bisphosphate aldolase, EC 4.1.2.13
   beta-D-fructose 1,6-bisphosphate <-> glycerone phosphate + D-glyceraldehyde 3-phosphate  (system)
   Genes: WP_003092040.1

2. glyceraldehyde-3-phosphate dehydrogenase;NAD-dependent glyceraldehyde-3-phosphate dehydrogenase;NAD+-dependent glyceraldehyde-3-phosphate dehydrogenase;glyceraldehyde 3-phosphate dehydrogenase, EC 1.2.1.12
   D-glyceraldehyde 3-phosphate + NAD+ + phosphate <-> 3-phospho-D-glyceroyl-phosphate + NADH + H+  (system)
   Genes: gap [WP_003094404.1]

3. phosphoglycerate kinase;3-phosphoglycerate kinase, EC 2.7.2.3
   ATP + 3-phospho-D-glycerate <-> ADP + 3-phospho-D-glyceroyl-phosphate  (system)
   Genes: EL076_RS08720 [WP_003093539.1]

4. phosphohexose isomerase;phosphoglucose isomerase;glucose-6-phosphate isomerase;Glucose-6-phosphate isomerase;glucose 6-phosphate isomerase, EC 5.3.1.9
   D-glucose-6-phosphate <-> beta-D-fructofuranose 6-phosphate  (system)
   Genes: WP_003098105.1

Genes: gap, WP_003092040.1, EL076_RS08720, WP_003098105.1